homocysteine and cysteine interconversion in an organism or community that the file does not name
Subsystem of miBC2022_Adlercreutzia_agrestimuris_DSM109821-draft (thh32/MiMiC2), a genome-scale metabolic model of an organism or community that the file does not name. It holds 22 reactions and 3 genes.

1. L-Cystine L-Cysteine-lyase (deaminating) (rxn01735_c0), EC 4.4.1.13, 4.4.1.6, 4.4.1.8
   H2O + L-Cystine <=> Pyruvate + NH3 + Thiocysteine  (cytosol)
   Genes: NODE_1_length_816679_cov_539.332728_178291_177056
   KEGG R02408; MetaNetX MNXR96943

2. O3-Acetyl-L-serine acetate-lyase (adding hydrogen sulfide) (rxn02246_c0), EC 2.5.1.47
   O-Acetyl-L-serine + H2S2O3 <=> H+ + Acetate + S-sulfocysteine  (cytosol)
   Genes: NODE_1_length_816679_cov_539.332728_178291_177056 or NODE_4_length_266613_cov_517.360375_251336_250416
   KEGG R03132; MetaNetX MNXR95415

3. O-Acetyl-L-homoserine succinate-lyase (adding cysteine) (rxn02302_c0), EC 2.5.1.48
   O-Acetyl-L-homoserine + L-Cysteine <=> H+ + Acetate + Cystathionine  (cytosol)
   Genes: NODE_1_length_816679_cov_539.332728_178291_177056

4. O-Acetylhomoserine succinate-lyase (adding cysteine) (rxn03382_c0), EC 2.5.1.48
   Selenocysteine + O-Acetylhomoserine <=> H+ + Acetate + Selenocystathionine  (cytosol)
   Genes: NODE_1_length_816679_cov_539.332728_178291_177056

5. Selenocystathionine Lysteine-lyase (deaminating) (rxn03374_c0), EC 4.4.1.1, 4.2.1.15
   H2O + Selenocystathionine <=> NH3 + 2-Oxobutyrate + Selenocysteine  (cytosol)
   Genes: NODE_1_length_816679_cov_539.332728_178222_177020
   KEGG R04930; MetaNetX MNXR104315

6. Selenomethionine methanethiol-lyase (deaminating) (rxn03263_c0), EC 4.4.1.1, 4.2.1.15
   H2O + Selenomethionine <=> NH3 + 2-Oxobutyrate + Methaneselenol  (cytosol)
   Genes: NODE_1_length_816679_cov_539.332728_178222_177020
   KEGG R04770; MetaNetX MNXR109104

7. O4-succinyl-L-homoserine:L-selenocysteine Se-(3-amino-3-carboxypropyl)transferase (rxn03383_c0), EC 2.5.1.48
   Selenocysteine + O-Succinylhomoserine <=> H+ + Succinate + Selenocystathionine  (cytosol)
   Genes: NODE_1_length_816679_cov_539.332728_178291_177056

8. O-Succinyl-L-homoserine succinate-lyase (adding cysteine) (rxn01816_c0), EC 2.5.1.48
   H+ + Succinate + Cystathionine <=> L-Cysteine + O-Succinyl-L-homoserine  (cytosol)
   Genes: NODE_1_length_816679_cov_539.332728_178291_177056
   KEGG R02508; MetaNetX MNXR107552

9. L-Cysteine hydrogen-sulfide-lyase (deaminating; pyruvate-forming) (rxn00566_c0), EC 4.4.1.13, 4.4.1.6, 4.4.1.8
   H2O + L-Cysteine => Pyruvate + H+ + NH3 + H2S  (cytosol)
   Genes: NODE_1_length_816679_cov_539.332728_178291_177056
   KEGG R00782; MetaNetX MNXR96994

10. O4-succinyl-L-homoserine:hydrogen sulfide S-(3-amino-3-carboxypropyl)transferase (rxn05957_c0), EC 2.5.1.48
   H2S + O-Succinyl-L-homoserine <=> Homocysteine + Succinate  (cytosol)
   Genes: NODE_1_length_816679_cov_539.332728_178291_177056
   KEGG R01288; MetaNetX MNXR104382

11. O-succinylhomoserine lyase (methanethiol) (rxn09948_c0), EC 2.5.1.48
   MTTL + O-Succinyl-L-homoserine <=> H+ + L-Methionine + Succinate  (cytosol)
   Genes: NODE_1_length_816679_cov_539.332728_178291_177056

12. O-Succinyl-L-homoserine succinate-lyase (adding cysteine) (rxn15395_c0), EC 2.5.1.48
   L-Cysteine + O-Succinyl-L-homoserine <=> H+ + Succinate + (2R)-2-azaniumyl-4-{[(2R)-2-azaniumyl-2-carboxylatoethyl]sulfanyl}butanoate  (cytosol)
   Genes: NODE_1_length_816679_cov_539.332728_178291_177056

13. L-cystathionine L-homocysteine-lyase (deaminating; pyruvate-forming) (rxn15166_c0), EC 4.4.1.13, 4.4.1.6, 4.4.1.8
   H2O + (2R)-2-azaniumyl-4-{[(2R)-2-azaniumyl-2-carboxylatoethyl]sulfanyl}butanoate => Pyruvate + NH3 + Homocysteine  (cytosol)
   Genes: NODE_1_length_816679_cov_539.332728_178291_177056

14. O-Succinyl-L-homoserine succinate-lyase (deaminating; 2-oxobutanoate-forming) (rxn00740_c0), EC 2.5.1.48
   H2O + O-Succinyl-L-homoserine => H+ + NH3 + 2-Oxobutyrate + Succinate  (cytosol)
   Genes: NODE_1_length_816679_cov_539.332728_178291_177056
   KEGG R00999; MetaNetX MNXR104384

15. Selenocystathionine L-homocysteine-lyase (deaminating) (rxn03379_c0), EC 4.4.1.13, 4.4.1.6, 4.4.1.8
   H2O + Selenocystathionine => Pyruvate + NH3 + Selenohomocysteine  (cytosol)
   Genes: NODE_1_length_816679_cov_539.332728_178291_177056
   KEGG R04941; MetaNetX MNXR104316

16. O-phosphorylhomoserine:selenocysteine Se-(3-amino-3-carboxypropyl)transferase (rxn06820_c0), EC 2.5.1.48
   Selenocysteine + O-Phosphorylhomoserine <=> H+ + Phosphate + Selenocystathionine  (cytosol)
   Genes: NODE_1_length_816679_cov_539.332728_178291_177056
   KEGG R04944; MetaNetX MNXR109239

17. O-phosphorylhomoserine:selenocysteine Se-(3-amino-3-carboxypropyl)transferase (rxn15500_c0), EC 2.5.1.48
   O-Phospho-L-homoserine + Selenocysteine => Phosphate + Selenocystathionine  (cytosol)
   Genes: NODE_1_length_816679_cov_539.332728_178291_177056

18. L-cystathionine cysteine-lyase (deaminating; 2-oxobutanoate-forming) (rxn00742_c0), EC 4.4.1.1, 4.2.1.15
   H2O + Cystathionine => NH3 + 2-Oxobutyrate + L-Cysteine  (cytosol)
   Genes: NODE_1_length_816679_cov_539.332728_178222_177020

19. Cystathionine L-homocysteine-lyase (deaminating) (rxn00950_c0), EC 4.4.1.13, 4.4.1.6, 4.4.1.8
   H2O + Cystathionine => Pyruvate + NH3 + Homocysteine  (cytosol)
   Genes: NODE_1_length_816679_cov_539.332728_178291_177056

20. S-Alkyl-L-cysteine alkylthiol-lyase (deaminating) (rxn06282_c0), EC 4.4.1.13, 4.4.1.6, 4.4.1.8
   H+ + H2O + S-Alkyl-L-cysteine => Pyruvate + NH3 + Alkyl thiol  (cytosol)
   Genes: NODE_1_length_816679_cov_539.332728_178291_177056
   KEGG R02953; MetaNetX MNXR107849

21. RS-CH2-CH(NH3+)COO- thiol-lyase (deaminating) (rxn06404_c0), EC 4.4.1.13, 4.4.1.6, 4.4.1.8
   H+ + H2O + S-Aryl-L-cysteine => Pyruvate + NH3 + RSH  (cytosol)
   Genes: NODE_1_length_816679_cov_539.332728_178291_177056
   KEGG R03528; MetaNetX MNXR108231

22. 2-Aminobut-2-enoate aminohydrolase (spontaneous) (rxn14167_c0), EC 4.4.1.1, 4.2.1.15
   H2O + 2-Aminobut-2-enoate => NH3 + 2-Oxobutyrate  (cytosol)
   Genes: NODE_1_length_816679_cov_539.332728_178222_177020
   KEGG R08637; MetaNetX MNXR112157

Genes: NODE_1_length_816679_cov_539.332728_178291_177056, NODE_1_length_816679_cov_539.332728_178222_177020, NODE_4_length_266613_cov_517.360375_251336_250416